Primary bile acid biosynthesis in Bacteroides salyersiae (metagenomic species pangenome msp_0037)
Subsystem of Gut microbiome atlas model msp_0037, a genome-scale metabolic model of Bacteroides salyersiae (metagenomic species pangenome msp_0037). It holds 8 reactions.
The model file names no subsystems; reactions are grouped by the subsystem or pathway that their identifiers have in BiGG, VMH, KEGG or MetaCyc, so a group may be only a fragment of its pathway.

- H2O + Taurocholate <=> Taurine + Cholate in the cytosol. Taurocholate amidohydrolase (EC 3.5.1.24), no gene assigned.
- H2O + Taurochenodeoxycholate <=> Taurine + Chenodiol in the cytosol. chenodeoxycholoyltaurine amidohydrolase (EC 3.5.1.24, 3.5.1.74), no gene assigned.
- H2O + Glycochenodeoxycholate <=> Glycine + Chenodiol in the cytosol. Glycochenodeoxycholate amidohydrolase (EC 3.5.1.24), no gene assigned.
- H2O + Glycocholate <=> Glycine + Cholate in the cytosol. Glycocholate amidohydrolase (EC 3.5.1.24), no gene assigned.
- NADH + H+ + 7alpha-Hydroxy-5beta-cholestan-3-one => NAD + 5beta-Cholestane-3alpha,7alpha-diol in the cytosol. 3alpha,7alpha-Dihydroxy-5beta-cholestane:NAD+ oxidoreductase (EC 1.1.1.50, 1.1.1.53), no gene assigned.
- NADPH + H+ + 7alpha-Hydroxy-5beta-cholestan-3-one => NADP + 5beta-Cholestane-3alpha,7alpha-diol in the cytosol. 3alpha,7alpha-Dihydroxy-5beta-cholestane:NADP+ oxidoreductase (EC 1.1.1.50, 1.1.1.53), no gene assigned.
- NADH + H+ + 7alpha,12alpha-Dihydroxy-5beta-cholestan-3-one => NAD + 3alpha,7alpha,12alpha-Trihydroxycoprostane in the cytosol. 3alpha,7alpha,12alpha-Trihydroxy-5beta-cholestane:NAD+ (EC 1.1.1.50, 1.1.1.53), no gene assigned.
- NADPH + H+ + 7alpha,12alpha-Dihydroxy-5beta-cholestan-3-one => NADP + 3alpha,7alpha,12alpha-Trihydroxycoprostane in the cytosol. 3alpha,7alpha,12alpha-Trihydroxy-5beta-cholestane:NADP+ (EC 1.1.1.50, 1.1.1.53), no gene assigned.